One subsystem of SRR9220187.asm1 (Gibbons-Lab/2021_microbiome_course_data), a genome-scale metabolic model of an organism or community that the file does not name: 103 reactions and 77 genes.
The model file names no subsystems; reactions are grouped by the subsystem or pathway that their identifiers have in BiGG, VMH, KEGG or MetaCyc, so a group may be only a fragment of its pathway.

- 4-aminobenzoyl-glutamate + H2O <-> 4-Aminobenzoate + L-Glutamate in the cytosol. P-aminobenzoyl-glutamate hydrolase, encoded by k141_32_44 and k141_57_3.
- ATP + Dihydropteroate + L-Glutamate -> ADP + 7,8-Dihydrofolate + H+ + Phosphate in the cytosol. Dihydrofolate synthase (EC 6.3.2.12, 6.3.2.17), encoded by k141_142_2.
- 7,8-Dihydrofolate + H+ + Nicotinamide adenine dinucleotide phosphate - reduced <-> Nicotinamide adenine dinucleotide phosphate + 5,6,7,8-Tetrahydrofolate in the cytosol. Dihydrofolate reductase (EC 1.5.1.3), encoded by k141_180_63 or k141_180_64 or k141_23_57 or k141_88_10.
- ATP + L-Glutamate + TRNA (Glu) -> AMP + L-Glutamyl-tRNA(Glu) + Diphosphate in the cytosol. Glutamyl-tRNA synthetase (EC 6.1.1.17, 6.1.1.24), encoded by k141_104_6.
- L-Glutamyl-tRNA(Glu) + H+ + Nicotinamide adenine dinucleotide phosphate - reduced -> L-Glutamate 1-semialdehyde + Nicotinamide adenine dinucleotide phosphate + TRNA (Glu) in the cytosol. Glutamyl-tRNA reductase (EC 1.2.1.70), no gene assigned.
- L-Glutamate 1-semialdehyde <-> 5-Amino-4-oxopentanoate in the cytosol. Glutamate-1-semialdehyde aminotransferase (EC 5.4.3.8), no gene assigned.
- 2 5-Amino-4-oxopentanoate -> 2 H2O + H+ + Porphobilinogen in the cytosol. Porphobilinogen synthase (EC 4.2.1.24), no gene assigned.
- H2O + 4 Porphobilinogen -> Hydroxymethylbilane + 4 Ammonium in the cytosol. Hydroxymethylbilane synthase (EC 2.5.1.61, 4.3.1.8), no gene assigned.
- Hydroxymethylbilane -> H2O + Uroporphyrinogen III in the cytosol. Uroporphyrinogen-III synthase (EC 4.2.1.75), no gene assigned.
- 4 H+ + Uroporphyrinogen III -> 4 CO2 + Coproporphyrinogen III in the cytosol. Uroporphyrinogen decarboxylase (uroporphyrinogen III) (EC 4.1.1.37), no gene assigned.
- Coproporphyrinogen III + 2 H+ + O2 -> 2 CO2 + 2 H2O + Protoporphyrinogen IX in the cytosol. Coproporphyrinogen oxidase (O2 required) (EC 1.3.3.3), encoded by k141_72_11.
- 1.5 O2 + Protoporphyrinogen IX -> 3 H2O + Protoporphyrin in the cytosol. Protoporphyrinogen oxidase (aerobic) (EC 1.3.3.4), encoded by k141_140_21.
- Fe2+ + Protoporphyrin -> 2 H+ + Protoheme in the cytosol. Ferrochelatase (EC 4.99.1.1), no gene assigned.
- 2 S-Adenosyl-L-methionine + Coproporphyrinogen III -> 2 CO2 + 2 5'-Deoxyadenosine + 2 L-Methionine + Protoporphyrinogen IX in the cytosol. Oxygen Independent coproporphyrinogen-III oxidase (EC 1.3.98.3, 1.3.99.22), encoded by k141_72_11.
- 5'-Deoxyadenosine + H2O -> 5'-deoxyribose + Adenine in the cytosol. 5'-deoxyadenosine nuclosidase, encoded by k141_135_2.
- L-Glutamate 1-semialdehyde + H2O + Nicotinamide adenine dinucleotide phosphate -> L-Glutamate + 2 H+ + Nicotinamide adenine dinucleotide phosphate - reduced in the cytosol. GSEALD, no gene assigned.
- Glyceraldehyde 3-phosphate + L-Glutamine + D-Ribulose 5-phosphate <-> L-Glutamate + 3 H2O + H+ + Phosphate + Pyridoxal 5'-phosphate in the cytosol. Pyridoxal 5-phosphate synthase (EC 4.3.3.6), no gene assigned.
- D-Alanine + Pyridoxal 5'-phosphate -> Pyridoxamine 5'-phosphate + Pyruvate in the cytosol. D-alanine transaminase, encoded by k141_140_19.
- H2O + Pyridoxamine 5'-phosphate -> Phosphate + Pyridoxamine in the cytosol. Hypothetical enyme (EC 3.1.3.74), encoded by k141_5_47.
- ATP + Pyridoxamine -> ADP + H+ + Pyridoxamine 5'-phosphate in the cytosol. Pyridoxamine kinase (EC 2.7.1.35), encoded by k141_25_63.
- Glyceraldehyde 3-phosphate + H+ + Pyruvate -> CO2 + 1-deoxy-D-xylulose 5-phosphate in the cytosol. 1-deoxy-D-xylulose 5-phosphate synthase (EC 2.2.1.7), encoded by k141_116_17.
- 1-deoxy-D-xylulose 5-phosphate + H+ + Nicotinamide adenine dinucleotide phosphate - reduced -> 2-C-methyl-D-erythritol 4-phosphate + Nicotinamide adenine dinucleotide phosphate in the cytosol. 1-deoxy-D-xylulose reductoisomerase (EC 1.1.1.267), no gene assigned.
- ATP + L-Cysteine + 1-deoxy-D-xylulose 5-phosphate + L-Tyrosine -> 4-Hydroxy-benzyl alcohol + 4-Methyl-5-(2-phosphoethyl)-thiazole + L-Alanine + AMP + CO2 + H2O + H+ + Diphosphate in the cytosol. Thiazole phosphate synthesis, encoded by k141_140_57 or k141_168_10 or (k141_140_57 and k141_37_14) or (k141_37_14 and k141_93_14).
- 2-Methyl-4-amino-5-hydroxymethylpyrimidine diphosphate + 4-Methyl-5-(2-phosphoethyl)-thiazole + H+ -> Diphosphate + Thiamin monophosphate in the cytosol. Thiamine-phosphate diphosphorylase (EC 2.5.1.3), encoded by k141_25_63.
- L-Alanine + Pyridoxal 5'-phosphate -> Pyridoxamine 5'-phosphate + Pyruvate in the cytosol. Alanine transaminase, encoded by k141_140_19.
- H2O + Pyridoxal 5'-phosphate -> Phosphate + Pyridoxal in the cytosol. Pyridoxal 5-phosphate phosphatase (EC 3.1.3.74), encoded by k141_120_5 or k141_144_48 or k141_161_3 or k141_5_47 or k141_77_78.
- ATP + Pyridoxal -> ADP + H+ + Pyridoxal 5'-phosphate in the cytosol. Pyridoxal kinase (EC 2.7.1.35), encoded by k141_25_63.
- 4-Hydroxy-L-threonine + ATP -> ADP + H+ + O-Phospho-4-hydroxy-L-threonine in the cytosol. 4-Hydroxy-L-threonine kinase (EC 2.7.1), encoded by k141_34_15.
- Chorismate + L-Glutamine -> 4-amino-4-deoxychorismate + L-Glutamate in the cytosol. 4-amino-4-deoxychorismate synthase (EC 2.6.1.85), encoded by k141_126_4 or k141_181_13 or k141_181_14 or (k141_181_13 and k141_181_14).
- 4-amino-4-deoxychorismate -> 4-Aminobenzoate + H+ + Pyruvate in the cytosol. 4-aminobenzoate synthase (EC 4.1.3.38), encoded by k141_181_14 or k141_47_1.
- 5-Amino-6-(5'-phosphoribosylamino)uracil + H+ + Nicotinamide adenine dinucleotide phosphate - reduced -> 5-Amino-6-(5'-phosphoribitylamino)uracil + Nicotinamide adenine dinucleotide phosphate in the cytosol. 5-amino-6-(5-phosphoribosylamino)uracil reductase (EC 1.1.1.193), encoded by k141_5_44.
- 5-Amino-6-(5'-phosphoribitylamino)uracil + H2O -> 4-(1-D-Ribitylamino)-5-aminouracil + Phosphate in the cytosol. Pyrimidine phosphatase (EC 3.1.3.-, 3.1.3.104), encoded by k141_77_78.
- 4-(1-D-Ribitylamino)-5-aminouracil + 3,4-dihydroxy-2-butanone 4-phosphate -> 6,7-Dimethyl-8-(1-D-ribityl)lumazine + 2 H2O + Phosphate in the cytosol. Riboflavin synthase (EC 2.5.1.78, 2.5.1.9), no gene assigned.
- 2 6,7-Dimethyl-8-(1-D-ribityl)lumazine -> 4-(1-D-Ribitylamino)-5-aminouracil + Riboflavin C17H20N4O6 in the cytosol. Riboflavin synthase (EC 2.5.1.9), no gene assigned.
- H+ + Nicotinamide adenine dinucleotide phosphate - reduced + Riboflavin C17H20N4O6 -> Nicotinamide adenine dinucleotide phosphate + Reduced riboflavin in the cytosol. Flavin reductase (EC 1.5.1.30, 1.5.1.41), encoded by k141_177_3.
- ATP + Riboflavin C17H20N4O6 -> ADP + FMN C17H19N4O9P + H+ in the cytosol. Riboflavin kinase (EC 2.7.1.26), encoded by k141_23_58.
- ATP + FMN C17H19N4O9P + H+ -> Flavin adenine dinucleotide oxidized + Diphosphate in the cytosol. FMN adenylyltransferase (EC 2.7.7.2), encoded by k141_23_58.
- FMN C17H19N4O9P + H+ + Nicotinamide adenine dinucleotide - reduced -> Reduced FMN + Nicotinamide adenine dinucleotide in the cytosol. FMN reductase (EC 1.5.1.-, 1.5.1.36, 1.5.1.39, 1.5.1.41, 1.5.1.42), encoded by k141_181_28.
- L-Aspartate + H+ -> Beta-Alanine + CO2 in the cytosol. Aspartate 1-decarboxylase (EC 4.1.1.11, 4.1.1.15), encoded by k141_130_11.
- Beta-Alanine + ATP + (R)-Pantoate -> AMP + H+ + (R)-Pantothenate + Diphosphate in the cytosol. Pantothenate synthase (EC 6.3.2.1), encoded by k141_25_4.
- ATP + (R)-Pantothenate -> D-4'-Phosphopantothenate + ADP + H+ in the cytosol. Pantothenate kinase (EC 2.7.1.33), encoded by k141_165_26.
- D-4'-Phosphopantothenate + CTP + L-Cysteine -> N-((R)-4-Phosphopantothenoyl)-L-cysteine + CMP + H+ + Diphosphate in the cytosol. Phosphopantothenate-cysteine ligase (EC 6.3.2.5), encoded by k141_120_22.
- N-((R)-4-Phosphopantothenoyl)-L-cysteine + H+ -> CO2 + Pantetheine 4'-phosphate in the cytosol. Phosphopantothenoylcysteine decarboxylase (EC 4.1.1.36), encoded by k141_120_22.
- ATP + H+ + Pantetheine 4'-phosphate -> Dephospho-CoA + Diphosphate in the cytosol. Pantetheine-phosphate adenylyltransferase (EC 2.7.7.3), encoded by k141_126_37.
- ATP + Dephospho-CoA -> ADP + Coenzyme A + H+ in the cytosol. Dephospho-CoA kinase (EC 2.7.1.24), encoded by k141_20_49.
- L-Aspartate + Ubiquinone-8 -> H+ + Iminoaspartate + Ubiquinol-8 in the cytosol. L-aspartate oxidase, encoded by k141_5_39.
- Dihydroxyacetone phosphate + Iminoaspartate -> 2 H2O + Phosphate + Quinolinate in the cytosol. Quinolinate synthase (EC 2.5.1.72), encoded by k141_5_41.
- 2 H+ + 5-Phospho-alpha-D-ribose 1-diphosphate + Quinolinate -> CO2 + Nicotinate D-ribonucleotide + Diphosphate in the cytosol. Nicotinate-nucleotide diphosphorylase (carboxylating) (EC 2.4.2.19), encoded by k141_5_40.
- L-Aspartate + Menaquinone 8 -> H+ + Iminoaspartate + Menaquinol 8 in the cytosol. L-aspartate oxidase, encoded by k141_5_39.
- L-Aspartate + Fumarate -> H+ + Iminoaspartate + Succinate in the cytosol. L-aspartate oxidase (EC 1.5.99), encoded by k141_5_38 or k141_5_39.
- L-Aspartate + O2 -> Hydrogen peroxide + H+ + Iminoaspartate in the cytosol. L-aspartate oxidase (EC 1.4.3.16), encoded by k141_5_39.
- 4-(cytidine 5'-diphospho)-2-C-methyl-D-erythritol + ATP -> 2-phospho-4-(cytidine 5'-diphospho)-2-C-methyl-D-erythritol + ADP + H+ in the cytosol. 4-(cytidine 5'-diphospho)-2-C-methyl-D-erythritol kinase (EC 2.7.1.148), encoded by k141_34_15.
- 2-phospho-4-(cytidine 5'-diphospho)-2-C-methyl-D-erythritol -> 2-C-methyl-D-erythritol 2,4-cyclodiphosphate + CMP in the cytosol. 2-C-methyl-D-erythritol 2,4-cyclodiphosphate synthase (EC 4.6.1.12), no gene assigned.
- D-Ribulose 5-phosphate -> 3,4-dihydroxy-2-butanone 4-phosphate + Formate in the cytosol. 3,4-Dihydroxy-2-butanone-4-phosphate synthase (EC 4.1.99.12), no gene assigned.
- 1-hydroxy-2-methyl-2-(E)-butenyl 4-diphosphate + H+ + Nicotinamide adenine dinucleotide - reduced -> Dimethylallyl diphosphate + H2O + Nicotinamide adenine dinucleotide in the cytosol. 1-hydroxy-2-methyl-2-(E)-butenyl 4-diphosphate reductase (dmpp) (EC 1.17.1.2), encoded by k141_25_3.
- Dimethylallyl diphosphate + Isopentenyl diphosphate -> Geranyl diphosphate + Diphosphate in the cytosol. Dimethylallyltranstransferase (EC 2.5.1.1), encoded by k141_23_23 or k141_51_17.
- Geranyl diphosphate + Isopentenyl diphosphate -> Farnesyl diphosphate + Diphosphate in the cytosol. Geranyltranstransferase (EC 2.5.1.10), encoded by k141_23_23 or k141_23_70 or k141_51_17.
- Farnesyl diphosphate + 5 Isopentenyl diphosphate -> All-trans-Octaprenyl diphosphate + 5 Diphosphate in the cytosol. Octaprenyl pyrophosphate synthase (EC 2.5.1.90), encoded by k141_51_17.
- 1,4-Dihydroxy-2-naphthoate + H+ + All-trans-Octaprenyl diphosphate -> 2-Demethylmenaquinol 8 + CO2 + Diphosphate in the cytosol. 1,4-dihydroxy-2-naphthoate octaprenyltransferase (EC 2.5.1.74), encoded by k141_65_12.
- 2-Demethylmenaquinol 8 + S-Adenosyl-L-methionine -> S-Adenosyl-L-homocysteine + H+ + Menaquinol 8 in the cytosol. S-adenosylmethione:2-demthylmenaquinole methyltransferase (menaquinone 8) (EC 2.1.1.163), no gene assigned.
- 4-Hydroxybenzoate + All-trans-Octaprenyl diphosphate -> 3-Octaprenyl-4-hydroxybenzoate + Diphosphate in the cytosol. Hydroxybenzoate octaprenyltransferase (EC 2.5.1.39), no gene assigned.
- 3-Octaprenyl-4-hydroxybenzoate + H+ -> 2-Octaprenylphenol + CO2 in the cytosol. Octaprenyl-hydroxybenzoate decarboxylase (EC 4.1.1.98), encoded by k141_65_12.
- 2-Octaprenylphenol + 0.5 O2 -> 2-Octaprenyl-6-hydroxyphenol in the cytosol. 2-Octaprenylphenol hydroxylase, encoded by k141_43_54.
- Farnesyl diphosphate + 8 Isopentenyl diphosphate + H+ -> 8 Diphosphate + Undecaprenyl diphosphate in the cytosol. Undecaprenyl diphosphate synthase (EC 2.5.1.31), encoded by k141_23_70 or (k141_23_70 and k141_51_17).
- Isopentenyl diphosphate <-> Dimethylallyl diphosphate in the cytosol. Isopentenyl-diphosphate D-isomerase (EC 5.3.3.2), encoded by k141_102_19.
- D-Erythrose 4-phosphate + H2O + Nicotinamide adenine dinucleotide <-> 4-Phospho-D-erythronate + 2 H+ + Nicotinamide adenine dinucleotide - reduced in the cytosol. Erythrose 4-phosphate dehydrogenase (EC 1.2.1.72), encoded by k141_12_13.
- ATP + GDP -> AMP + H+ + Guanosine 3',5'-bis(diphosphate) in the cytosol. GDP diphosphokinase (EC 2.7.6.5), encoded by k141_119_28 or k141_77_38.
- H2O + Guanosine 3',5'-bis(diphosphate) -> GDP + Diphosphate in the cytosol. Guanosine-3',5'-bis(diphosphate) 3'-diphosphatase (EC 3.1.7.2), encoded by k141_119_28 or k141_77_38.
- Oxidized glutathione + H+ + Nicotinamide adenine dinucleotide phosphate - reduced <-> 2 Reduced glutathione + Nicotinamide adenine dinucleotide phosphate in the cytosol. Glutathione oxidoreductase (EC 1.8.1.7), encoded by k141_180_16 or k141_53_5.
- Reduced glutathione + H2O -> Cys Gly + L-Glutamate in the periplasm. Glutathione hydralase (periplasmic) (EC 3.4.19.13), no gene assigned.
- GTP + H2O -> 2-Amino-4-hydroxy-6-(erythro-1,2,3-trihydroxypropyl)dihydropteridine triphosphate + Formate + H+ in the cytosol. GTP cyclohydrolase I (EC 3.5.4.16), no gene assigned.
- 2-Amino-4-hydroxy-6-(erythro-1,2,3-trihydroxypropyl)dihydropteridine triphosphate + H2O -> Dihydroneopterin monophosphate + H+ + Diphosphate in the cytosol. Dihydroneopterin triphosphate pyrophosphatase (EC 3.6.1.67), encoded by k141_135_4 or k141_25_6 or k141_35_1 or k141_3_20.
- Dihydroneopterin monophosphate + H2O -> Dihydroneopterin + Phosphate in the cytosol. Dihydroneopterin monophosphate dephosphorylase (EC 3.6.1.-), encoded by k141_25_6 or k141_35_1 or k141_3_20.
- ATP + GTP -> AMP + Guanosine 3'-diphosphate 5'-triphosphate + H+ in the cytosol. GTP diphosphokinase (EC 2.7.6.5), encoded by k141_119_28 or k141_77_38.
- Guanosine 3'-diphosphate 5'-triphosphate + H2O -> GTP + Diphosphate in the cytosol. Guanosine 3'-diphosphate 5'-triphosphate 3'-diphosphatase (EC 3.1.7.2), encoded by k141_119_28.
- 4-Amino-5-hydroxymethyl-2-methylpyrimidine + ATP -> 4-Amino-2-methyl-5-phosphomethylpyrimidine + ADP + H+ in the cytosol. Hydroxymethylpyrimidine kinase (ATP) (EC 2.7.1.49), encoded by k141_154_3 or k141_25_63.
- 4-Amino-2-methyl-5-phosphomethylpyrimidine + ATP -> 2-Methyl-4-amino-5-hydroxymethylpyrimidine diphosphate + ADP in the cytosol. Phosphomethylpyrimidine kinase (EC 2.7.4.7), encoded by k141_12_24 or k141_154_3 or k141_25_63.
- 2-Methyl-4-amino-5-hydroxymethylpyrimidine diphosphate + H2O -> 4-Amino-2-methyl-5-phosphomethylpyrimidine + H+ + Phosphate in the cytosol. 2-Methyl-4-amino-5-hydroxymethylpyrimidine diphosphatase, encoded by k141_144_48 or k141_161_3 or k141_77_78.
- Chorismate <-> Isochorismate in the cytosol. Isochorismate synthase (EC 5.4.4.2), no gene assigned.
- H2O + Isochorismate -> 2,3-Dihydro-2,3-dihydroxybenzoate + Pyruvate in the cytosol. Isochorismatase (EC 3.3.2.1), no gene assigned.
- 2,3-Dihydro-2,3-dihydroxybenzoate + Nicotinamide adenine dinucleotide <-> 2,3-Dihydroxybenzoate + H+ + Nicotinamide adenine dinucleotide - reduced in the cytosol. 2,3-dihydro-2,3-dihydroxybenzoate dehydrogenase (EC 1.3.1.28), encoded by k141_144_66 or k141_4_42.
- 1-hydroxy-2-methyl-2-(E)-butenyl 4-diphosphate + H+ + Nicotinamide adenine dinucleotide - reduced -> H2O + Isopentenyl diphosphate + Nicotinamide adenine dinucleotide in the cytosol. 1-hydroxy-2-methyl-2-(E)-butenyl 4-diphosphate reductase (ipdp) (EC 1.17.1.2), encoded by k141_25_3.
- ATP + Lipoate + H+ -> Lipoyl-AMP + Diphosphate in the cytosol. Lipoate-ATP adenylate transferase (EC 2.7.7.63, 6.3.1.20), encoded by k141_180_55.
- Lipoyl-AMP -> AMP + Lipoate (protein bound) in the cytosol. Lipoyl-adenylate protein ligase, encoded by k141_118_12 or k141_180_55.
- ATP + L-Threonine -> ADP + H+ + L-Threonine O-3-phosphate in the cytosol. L threonine kinase (EC 2.7.1.177), encoded by k141_34_35.
- H+ + L-Threonine O-3-phosphate -> D-1-Aminopropan-2-ol O-phosphate + CO2 in the cytosol. L threonine phosphate decarboxylase (EC 4.1.1.81), encoded by k141_140_12.
- 3-Methyl-2-oxobutanoate + H2O + 5,10-Methylenetetrahydrofolate -> 2-Dehydropantoate + 5,6,7,8-Tetrahydrofolate in the cytosol. 3-methyl-2-oxobutanoate hydroxymethyltransferase (EC 2.1.2.11), no gene assigned.
- 2-Dehydropantoate + H+ + Nicotinamide adenine dinucleotide phosphate - reduced -> Nicotinamide adenine dinucleotide phosphate + (R)-Pantoate in the cytosol. 2-dehydropantoate 2-reductase (EC 1.1.1.169), encoded by k141_32_49.
- H2O + Nicotinamide adenine dinucleotide -> AMP + 2 H+ + NMN in the cytosol. NAD diphosphatase (EC 3.6.1.22, 3.6.1.9), encoded by k141_128_20.
- ATP + H+ + NMN -> Nicotinamide adenine dinucleotide + Diphosphate in the cytosol. Nicotinamide-nucleotide adenylyltransferase (EC 2.7.7.1, 2.7.7.18), encoded by k141_4_29.
- H2O + NMN -> H+ + Nicotinamide + Alpha-D-Ribose 5-phosphate in the cytosol. NMN nucleosidase (EC 3.2.2.14), encoded by k141_12_4.
- H2O + Nicotinamide -> Nicotinate + Ammonium in the cytosol. Nicotinamidase (EC 3.5.1.19), encoded by k141_135_1 or k141_77_35.
- ATP + H2O + Nicotinate + 5-Phospho-alpha-D-ribose 1-diphosphate -> ADP + Nicotinate D-ribonucleotide + Phosphate + Diphosphate in the cytosol. Nicotinic acid mononucleotide pyrophosphorylase (EC 6.3.4.21), encoded by k141_35_9.
- ATP + Nicotinamide adenine dinucleotide -> ADP + H+ + Nicotinamide adenine dinucleotide phosphate in the cytosol. NAD kinase (EC 2.7.1.23), encoded by k141_77_39.
- H2O + Nicotinamide adenine dinucleotide -> ADPribose + H+ + Nicotinamide in the cytosol. NAD nucleosidase (EC 3.2.2.5, 3.2.2.6, 3.5.1.-), no gene assigned.
- ATP + Deamino-NAD+ + Ammonium -> AMP + H+ + Nicotinamide adenine dinucleotide + Diphosphate in the cytosol. NAD synthase (nh3) (EC 6.3.1.5, 6.3.5.1), encoded by k141_35_10.
- H+ + N-Pantothenoylcysteine -> CO2 + Pantetheine in the cytosol. PNCDC (EC 4.1.1.30), encoded by k141_165_26.
- 2-Succinyl-6-hydroxy-2,4-cyclohexadiene-1-carboxylate -> H2O + O-Succinylbenzoate in the cytosol. O-succinylbenzoate-CoA synthase (EC 4.2.1.113), no gene assigned.
- ATP + Coenzyme A + O-Succinylbenzoate -> AMP + Diphosphate + O-Succinylbenzoyl-CoA in the cytosol. O-succinylbenzoate-CoA ligase (EC 6.2.1.26), encoded by k141_118_5.
- O-Succinylbenzoyl-CoA -> Coenzyme A + 1,4-Dihydroxy-2-naphthoate in the cytosol. Naphthoate synthase (EC 4.1.3.36), no gene assigned.
- H2O + Thiamine diphosphate -> H+ + Phosphate + Thiamin monophosphate in the cytosol. Thiamin pyrophosphatase (EC 3.6.1.-, 3.6.1.15), encoded by k141_50_12 or k141_5_47.
- H2O + Pyridoxine 5'-phosphate -> Phosphate + Pyridoxine in the cytosol. Pyridoxine 5-phosphate phosphatase (EC 3.1.3.74), encoded by k141_120_5 or k141_5_47.
- ATP + Pyridoxine -> ADP + H+ + Pyridoxine 5'-phosphate in the cytosol. Pyridoxine kinase (EC 2.7.1.35), encoded by k141_25_63.

Genes: k141_144_48, k141_161_3, k141_77_78, k141_32_44, k141_57_3, k141_34_15, k141_135_2, k141_181_14, k141_47_1, k141_126_4, k141_181_13, k141_140_19, k141_5_44, k141_130_11, k141_5_39, k141_5_38, k141_72_11, k141_144_66, k141_4_42, k141_180_63, k141_180_64, k141_23_57, k141_88_10, k141_142_2, k141_65_12, k141_23_23, k141_51_17, k141_25_3, k141_25_6, k141_35_1, k141_3_20, k141_135_4, k141_20_49, k141_32_49, k141_116_17, k141_12_13, k141_177_3, k141_23_58, k141_181_28, k141_119_28, k141_77_38, k141_104_6, k141_23_70, k141_180_16, k141_53_5, k141_154_3, k141_25_63, k141_5_47, k141_102_19, k141_118_12, k141_180_55, k141_34_35, k141_128_20, k141_77_39, k141_35_10, k141_35_9, k141_4_29, k141_12_4, k141_135_1, k141_77_35, k141_5_40, k141_43_54, k141_25_4, k141_120_5, k141_12_24, k141_165_26, k141_120_22, k141_140_21, k141_126_37, k141_5_41, k141_118_5, k141_50_12, k141_140_12, k141_140_57, k141_168_10, k141_37_14, k141_93_14

Subsystem: Cofactor and Prosthetic Group Biosynthesis